One subsystem of BiGGr 562_16372, a genome-scale metabolic model of Escherichia coli (genome 562.16372): 38 reactions and 39 genes.
The model file names no subsystems; reactions are grouped by the subsystem or pathway that their identifiers have in BiGG, VMH, KEGG or MetaCyc, so a group may be only a fragment of its pathway.

1. acetylornithine deacetylase, EC 3.5.1.14, 3.5.1.16
   N(2)-acetyl-L-ornithine + H2O → acetate + L-ornithinium(1+)  (cytosol)
   Genes: GLMKKJFH_03884
   Rhea 15941

2. ornithine carbamoyltransferase
   carbamoyl phosphate(2-) + L-ornithinium(1+) ⇌ L-citrulline + hydron + phosphate  (cytosol)
   Genes: GLMKKJFH_04188 or GLMKKJFH_04188
   Rhea 19513

3. argininosuccinate synthase, EC 6.3.4.5
   L-aspartate(1-) + ATP(4-) + L-citrulline → adenosine 5'-monophosphate(2-) + (N(omega)-L-arginino)succinate(1-) + hydron + diphosphate(3-)  (cytosol)
   Genes: GLMKKJFH_03051
   Rhea 10932

4. argininosuccinate lyase, EC 4.3.2.1
   (N(omega)-L-arginino)succinate(1-) ⇌ L-argininium(1+) + fumarate(2-)  (cytosol)
   Genes: GLMKKJFH_03887
   Rhea 24020

5. arginine decarboxylase, EC 4.1.1.19
   L-argininium(1+) + hydron → agmatinium(2+) + CO2  (cytosol)
   Genes: GLMKKJFH_04052
   Rhea 17641

6. agmatinase, EC 3.5.3.11
   agmatinium(2+) + H2O → 1,4-butanediammonium + carbamimidic acid  (cytosol)
   Genes: GLMKKJFH_02794
   Rhea 13929

7. Putrescine Transaminase, EC 2.6.1.29, 2.6.1.82
   2-oxoglutarate(2-) + 1,4-butanediammonium → 4-ammoniobutanal + L-glutamate(1-)  (cytosol)
   Genes: GLMKKJFH_02955
   Rhea 23816

8. Aminobutyraldehyde dehydrogenase, EC 1.2.1.-, 1.2.1.19, 1.2.1.3
   4-ammoniobutanal + H2O + NAD(1-) → gamma-aminobutyric acid + 2 hydron + NADH(2-)  (cytosol)
   Genes: GLMKKJFH_01413
   Rhea 19105

9. 4-aminobutyrate transaminase, EC 2.6.1.19
   gamma-aminobutyric acid + 2-oxoglutarate(2-) → L-glutamate(1-) + 4-oxobutanoate  (cytosol)
   Genes: GLMKKJFH_02518 or GLMKKJFH_01293
   Rhea 23352

10. acetylornithine transaminase, EC 2.6.1.11
   N(2)-acetyl-L-ornithine + 2-oxoglutarate(2-) ⇌ 2-acetamido-5-oxopentanoate + L-glutamate(1-)  (cytosol)
   Genes: GLMKKJFH_01716 or GLMKKJFH_03233 or GLMKKJFH_02518 or GLMKKJFH_01293
   Rhea 18049

11. N-acetyl-g-glutamyl-phosphate reductase, EC 1.2.1.38
   2-acetamido-5-oxopentanoate + NADP(3-) + phosphate ⇌ N-acetyl-L-gamma-glutamyl phosphate(3-) + hydron + NADPH(4-)  (cytosol)
   Genes: GLMKKJFH_03885
   Rhea 21588

12. glutamate-5-semialdehyde dehydrogenase, EC 1.2.1.41
   L-gamma-glutamyl phosphate(2-) + hydron + NADPH(4-) → L-glutamic 5-semialdehyde zwitterion + NADP(3-) + phosphate  (cytosol)
   Genes: GLMKKJFH_00246
   Rhea 19541

13. L-glutamate 5-semialdehyde dehydratase (spontaneous)
   L-glutamic 5-semialdehyde zwitterion → (S)-1-pyrroline-5-carboxylate + H2O + hydron  (cytosol)
   Genes: none (spontaneous)
   Rhea 28234

14. adenosylmethionine decarboxylase, EC 4.1.1.50
   (S)-S-adenosyl-L-methionine + hydron → S-adenosylmethioninaminium + CO2  (cytosol)
   Genes: GLMKKJFH_00117

15. spermidine synthase, EC 2.5.1.16
   S-adenosylmethioninaminium + 1,4-butanediammonium → 5'-S-methyl-5'-thioadenosine + hydron + spermidine(3+)  (cytosol)
   Genes: GLMKKJFH_00118
   Rhea 12721

16. methylthioadenosine nucleosidase, EC 3.2.2.16, 3.2.2.9
   5'-S-methyl-5'-thioadenosine + H2O → S-methyl-5-thio-D-ribofuranose + adenine  (cytosol)
   Genes: GLMKKJFH_00156
   Rhea 13617

17. pyrroline-5-carboxylate reductase, EC 1.5.1.2
   (S)-1-pyrroline-5-carboxylate + 2 hydron + NADPH(4-) → NADP(3-) + L-proline  (cytosol)
   Genes: GLMKKJFH_00342
   Rhea 14109

18. succinate-semialdehyde dehydrogenase (NADP), EC 1.2.1.16, 1.2.1.79
   H2O + NADP(3-) + 4-oxobutanoate → 2 hydron + NADPH(4-) + succinate(2-)  (cytosol)
   Genes: GLMKKJFH_01495 or GLMKKJFH_02517
   Rhea 13213

19. Succinylarginine dihydrolase, EC 3.5.3.23
   2 H2O + 2 hydron + N(2)-(3-carboxylatopropionyl)-L-arginine(1-) → CO2 + 2 ammonium + N(2)-succinyl-L-ornithinate(1-)  (cytosol)
   Genes: GLMKKJFH_01713
   Rhea 19533

20. Succinylornithine transaminase, EC 2.6.1.81
   2-oxoglutarate(2-) + N(2)-succinyl-L-ornithinate(1-) → L-glutamate(1-) + N-succinyl-L-glutamic 5-semialdehyde(2-)  (cytosol)
   Genes: GLMKKJFH_01716
   Rhea 16953

21. glutamate 5-kinase, EC 2.7.2.11
   ATP(4-) + L-glutamate(1-) → ADP(3-) + L-gamma-glutamyl phosphate(2-)  (cytosol)
   Genes: GLMKKJFH_00245
   Rhea 14877

22. N-acetylglutamate synthase, EC 2.3.1.1
   acetyl-CoA(4-) + L-glutamate(1-) → N-acetyl-L-glutamate(2-) + coenzyme A(4-) + hydron  (cytosol)
   Genes: GLMKKJFH_02687
   Rhea 24292

23. acetylglutamate kinase, EC 2.7.2.8
   N-acetyl-L-glutamate(2-) + ATP(4-) → N-acetyl-L-gamma-glutamyl phosphate(3-) + ADP(3-)  (cytosol)
   Genes: GLMKKJFH_03886
   Rhea 14629

24. Ornithine Decarboxylase, EC 4.1.1.17
   hydron + L-ornithinium(1+) → CO2 + 1,4-butanediammonium  (cytosol)
   Genes: GLMKKJFH_02820 or GLMKKJFH_00654
   Rhea 22964

25. Succinylglutamic semialdehyde dehydrogenase, EC 1.2.1.71
   H2O + NAD(1-) + N-succinyl-L-glutamic 5-semialdehyde(2-) → 2 hydron + NADH(2-) + N-(3-carboxylatopropanoyl)-L-glutamate(3-)  (cytosol)
   Genes: GLMKKJFH_01714
   Rhea 10812

26. Succinylglutamate desuccinylase, EC 3.5.1.96
   H2O + N-(3-carboxylatopropanoyl)-L-glutamate(3-) → L-glutamate(1-) + succinate(2-)  (cytosol)
   Genes: GLMKKJFH_01712
   Rhea 15169

27. Proline dehydrogenase (q8)
   L-proline + ubiquinone-8 → (S)-1-pyrroline-5-carboxylate + hydron + ubiquinol-8  (cytosol)
   Genes: GLMKKJFH_01024

28. 1-pyrroline-5-carboxylate dehydrogenase, EC 1.2.1.88, 1.5.1.12
   (S)-1-pyrroline-5-carboxylate + 2 H2O + NAD(1-) → L-glutamate(1-) + hydron + NADH(2-)  (cytosol)
   Genes: GLMKKJFH_01024
   Rhea 16417

29. Glutathionylspermidine synthetase, EC 6.3.1.8, 6.3.1.9
   ATP(4-) + glutathionate(1-) + spermidine(3+) → ADP(3-) + glutathionylspermidinium(2+) + hydron + phosphate  (cytosol)
   Genes: GLMKKJFH_02877
   Rhea 21272

30. Glutathionylspermidine amidase, EC 3.5.1.-, 3.5.1.78
   glutathionylspermidinium(2+) + H2O → glutathionate(1-) + spermidine(3+)  (cytosol)
   Genes: GLMKKJFH_02877
   Rhea 17173

31. Spermidine acetyltransferase, EC 2.3.1.57
   acetyl-CoA(4-) + spermidine(3+) → N(1)-acetylspermidinium(2+) + coenzyme A(4-) + hydron  (cytosol)
   Genes: GLMKKJFH_01547
   Rhea 28150

32. Spermidine acetyltransferase (N8), EC 2.3.1.57, 2.6.1.29
   acetyl-CoA(4-) + spermidine(3+) → coenzyme A(4-) + hydron + N(8)-acetylspermidinium(2+)  (cytosol)
   Genes: GLMKKJFH_01547
   Rhea 28270

33. aminopropylcadaverine synthase, EC 2.5.1, 2.5.1.16
   cadaverine(2+) + S-adenosylmethioninaminium → 5'-S-methyl-5'-thioadenosine + hydron + aminopropylcadaverine(3+)  (cytosol)
   Genes: GLMKKJFH_00118
   Rhea 33387

34. succinate-semialdehyde dehydrogenase (NAD), EC 1.2.1.16, 1.2.1.24
   H2O + NAD(1-) + 4-oxobutanoate → 2 hydron + NADH(2-) + succinate(2-)  (cytosol)
   Genes: GLMKKJFH_01495
   Rhea 13217

35. Arginine succinyltransferase, EC 2.3.1.109
   L-argininium(1+) + succinyl-CoA(5-) → coenzyme A(4-) + hydron + N(2)-(3-carboxylatopropionyl)-L-arginine(1-)  (cytosol)
   Genes: GLMKKJFH_01715
   Rhea 15185

36. carbamoyl-phosphate synthase (glutamine-hydrolysing), EC 6.3.5.5
   2 ATP(4-) + L-glutamine + H2O + hydrogencarbonate → 2 ADP(3-) + carbamoyl phosphate(2-) + L-glutamate(1-) + 2 hydron + phosphate  (cytosol)
   Genes: GLMKKJFH_00033 and GLMKKJFH_00034
   Rhea 18633

37. arginine decarboxylase, EC 4.1.1.19
   L-argininium(1+) + hydron → agmatinium(2+) + CO2  (periplasm)
   Genes: GLMKKJFH_02795
   Rhea 17641

38. aminopeptidase (pro-gly)
   H2O + L-prolinylglycine zwitterion → glycine + L-proline  (cytosol)
   Genes: GLMKKJFH_02410 or GLMKKJFH_00943 or GLMKKJFH_04194 or GLMKKJFH_00238
   Rhea 28799

Genes: GLMKKJFH_00246, GLMKKJFH_02955, GLMKKJFH_02518, GLMKKJFH_01293, GLMKKJFH_01495, GLMKKJFH_00117, GLMKKJFH_02794, GLMKKJFH_04052, GLMKKJFH_03051, GLMKKJFH_03885, GLMKKJFH_00118, GLMKKJFH_03884, GLMKKJFH_01715, GLMKKJFH_01712, GLMKKJFH_02877, GLMKKJFH_01024, GLMKKJFH_01547, GLMKKJFH_00342, GLMKKJFH_04188, GLMKKJFH_01716, GLMKKJFH_01714, GLMKKJFH_03233, GLMKKJFH_03887, GLMKKJFH_00033, GLMKKJFH_00034, GLMKKJFH_00245, GLMKKJFH_02517, GLMKKJFH_02795, GLMKKJFH_03886, GLMKKJFH_01713, GLMKKJFH_01413, GLMKKJFH_00156, GLMKKJFH_02687, GLMKKJFH_02820, GLMKKJFH_00654, GLMKKJFH_02410, GLMKKJFH_00943, GLMKKJFH_04194, GLMKKJFH_00238

Subsystem: Arginine and proline metabolism